Caenorhabditis_elegans_metabolic_network_model_iCEL1273 (LewisLabUCSD/celegans_reconciliation): Carnitine shuttle
Organism: Caenorhabditis elegans
61 reactions and 11 genes.

reaction | equation | compartment | EC | gene rule | PMID
Acyl-CoA:L-carnitine O-acyltransferase I (Dodecanoyl-CoA ) | L-Carnitine + Dodecanoyl-CoA (n-C12:0CoA) -> CoA + dodecanoyl carnitine | cytosol | - | cpt-1 or cpt-3 or cpt-4 or cpt-5 or cpt-6 | -
Carnitine-acylcarnitine translocase (translocating ddcrn) | dodecanoyl carnitine [cytosol] -> dodecanoyl carnitine [mitochondria] | several | - | dif-1 or slc-25A29 [C54G10.4] | -
Acyl-CoA:L-carnitine O-acyltransferase II (Dodecanoyl-CoA ) | CoA + dodecanoyl carnitine -> L-Carnitine + Dodecanoyl-CoA (n-C12:0CoA) | mitochondria | - | cpt-2 | -
Octanoyl-CoA:L-carnitine O-octanoyltransferase | L-Carnitine + Octanoyl-CoA (n-C8:0CoA) -> CoA + Octanoyl carnitine | cytosol | - | F41E7.6 or T20B3.1 | -
Carnitine-acylcarnitine translocase (occrn) | Octanoyl carnitine [cytosol] -> Octanoyl carnitine [mitochondria] | several | - | dif-1 or slc-25A29 [C54G10.4] | -
Acyl-CoA:L-carnitine O-acyltransferase II (Octanoyl-CoA) | CoA + Octanoyl carnitine -> L-Carnitine + Octanoyl-CoA (n-C8:0CoA) | mitochondria | - | cpt-2 | -
Acyl-CoA:L-carnitine O-acyltransferase I (intermediary fatty acyl [C8:1]-CoA) | L-Carnitine + Intermediary fatty acid C8:1 -> CoA + Fatty acyl C8:1 carnitine | cytosol | - | F41E7.6 or T20B3.1 | -
Carnitine-acylcarnitine translocase (fa8p1n3crn) | Fatty acyl C8:1 carnitine [cytosol] -> Fatty acyl C8:1 carnitine [mitochondria] | several | - | dif-1 or slc-25A29 [C54G10.4] | -
Acyl-CoA:L-carnitine O-acyltransferase II (intermediary fatty acyl [C8:1]-CoA) | CoA + Fatty acyl C8:1 carnitine -> L-Carnitine + Intermediary fatty acid C8:1 | mitochondria | - | cpt-2 | -
Acyl-CoA:L-carnitine O-acyltransferase I (vaccenyl CoA) | L-Carnitine + Vaccenyl coenzyme A -> CoA + Vaccenyl carnitine | cytosol | - | cpt-1 or cpt-3 or cpt-4 or cpt-5 or cpt-6 | -
Carnitine-acylcarnitine translocase (vacccrn) | Vaccenyl carnitine [cytosol] -> Vaccenyl carnitine [mitochondria] | several | - | dif-1 or slc-25A29 [C54G10.4] | -
Acyl-CoA:L-carnitine O-acyltransferase II (vaccenyl CoA) | CoA + Vaccenyl carnitine -> L-Carnitine + Vaccenyl coenzyme A | mitochondria | - | cpt-2 | -
Acyl-CoA:L-carnitine O-acyltransferase I (Octadecenoyl-CoA ) | L-Carnitine + Octadecenoyl-CoA (n-C18:1CoA) -> CoA + Octadecenoyl carnitine | cytosol | - | cpt-1 or cpt-3 or cpt-4 or cpt-5 or cpt-6 | -
Carnitine-acylcarnitine translocase (odecrn) | Octadecenoyl carnitine [cytosol] -> Octadecenoyl carnitine [mitochondria] | several | - | dif-1 or slc-25A29 [C54G10.4] | -
Acyl-CoA:L-carnitine O-acyltransferase II (Octadecenoyl-CoA ) | CoA + Octadecenoyl carnitine -> L-Carnitine + Octadecenoyl-CoA (n-C18:1CoA) | mitochondria | - | cpt-2 | -
Acyl-CoA:L-carnitine O-acyltransferase I (linoleic CoA) | L-Carnitine + linoleic coenzyme A -> CoA + Linoleyl carnitine | cytosol | - | cpt-1 or cpt-3 or cpt-4 or cpt-5 or cpt-6 | -
Carnitine-acylcarnitine translocase (lnlccrn) | Linoleyl carnitine [cytosol] -> Linoleyl carnitine [mitochondria] | several | - | dif-1 or slc-25A29 [C54G10.4] | -
Acyl-CoA:L-carnitine O-acyltransferase II (linoleic CoA) | CoA + Linoleyl carnitine -> L-Carnitine + linoleic coenzyme A | mitochondria | - | cpt-2 | -
Acyl-CoA:L-carnitine O-acyltransferase I (dihomo-gamma-linolenyl CoA) | L-Carnitine + dihomo-gamma-linolenyl coenzyme A -> CoA + dihomo-gamma-linolenyl carnitine | cytosol | - | cpt-1 or cpt-3 or cpt-4 or cpt-5 or cpt-6 | -
Carnitine-acylcarnitine translocase (dlnlcgcrn) | dihomo-gamma-linolenyl carnitine [cytosol] -> dihomo-gamma-linolenyl carnitine [mitochondria] | several | - | dif-1 or slc-25A29 [C54G10.4] | -
Acyl-CoA:L-carnitine O-acyltransferase II (dihomo-gamma-linolenyl CoA) | CoA + dihomo-gamma-linolenyl carnitine -> L-Carnitine + dihomo-gamma-linolenyl coenzyme A | mitochondria | - | cpt-2 | -
Acyl-CoA:L-carnitine O-acyltransferase I (timnodonyl CoA) | L-Carnitine + timnodonyl coenzyme A -> CoA + Timnodonyl carnitine | cytosol | - | cpt-1 or cpt-3 or cpt-4 or cpt-5 or cpt-6 | -
Carnitine-acylcarnitine translocase (tmndnccrn) | Timnodonyl carnitine [cytosol] -> Timnodonyl carnitine [mitochondria] | several | - | dif-1 or slc-25A29 [C54G10.4] | -
Acyl-CoA:L-carnitine O-acyltransferase II (timnodonyl CoA) | CoA + Timnodonyl carnitine -> L-Carnitine + timnodonyl coenzyme A | mitochondria | - | cpt-2 | -
Acyl-CoA:L-carnitine O-acyltransferase I (eicosatetranoyl CoA) | L-Carnitine + eicosatetranoyl coenzyme A -> CoA + Eicosatetranoyl carnitine | cytosol | - | cpt-1 or cpt-3 or cpt-4 or cpt-5 or cpt-6 | -
Carnitine-acylcarnitine translocase (eicostetcrn) | Eicosatetranoyl carnitine [cytosol] -> Eicosatetranoyl carnitine [mitochondria] | several | - | dif-1 or slc-25A29 [C54G10.4] | -
Acyl-CoA:L-carnitine O-acyltransferase II (eicosatetranoyl CoA) | CoA + Eicosatetranoyl carnitine -> L-Carnitine + eicosatetranoyl coenzyme A | mitochondria | - | cpt-2 | -
Acyl-CoA:L-carnitine O-acyltransferase I (fatty acyl [C20:4]-CoA) | L-Carnitine + C20:4-CoA -> CoA + C20:4 carnitine | cytosol | - | cpt-1 or cpt-3 or cpt-4 or cpt-5 or cpt-6 | -
Carnitine-acylcarnitine translocase (arachdcrn) | C20:4 carnitine [cytosol] -> C20:4 carnitine [mitochondria] | several | - | dif-1 or slc-25A29 [C54G10.4] | -
Acyl-CoA:L-carnitine O-acyltransferase II (fatty acyl [C20:4]-CoA) | CoA + C20:4 carnitine -> L-Carnitine + C20:4-CoA | mitochondria | - | cpt-2 | -
Acyl-CoA:L-carnitine O-acyltransferase I (Tetradecanoyl-CoA ) | L-Carnitine + Tetradecanoyl-CoA (n-C14:0CoA) -> CoA + tetradecanoyl carnitine | cytosol | - | cpt-1 or cpt-3 or cpt-4 or cpt-5 or cpt-6 | -
Carnitine-acylcarnitine translocase (translocating ttdcrn) | tetradecanoyl carnitine [cytosol] -> tetradecanoyl carnitine [mitochondria] | several | - | dif-1 or slc-25A29 [C54G10.4] | -
Acyl-CoA:L-carnitine O-acyltransferase II (Tetradecanoyl-CoA ) | CoA + tetradecanoyl carnitine -> L-Carnitine + Tetradecanoyl-CoA (n-C14:0CoA) | mitochondria | - | cpt-2 | -
Acyl-CoA:L-carnitine O-acyltransferase I (Stearoyl-CoA ) | L-Carnitine + Stearoyl-CoA (n-C18:0CoA) -> CoA + Stearoylcarnitine | cytosol | - | cpt-1 or cpt-3 or cpt-4 or cpt-5 or cpt-6 | -
Carnitine-acylcarnitine translocase (stcrn) | Stearoylcarnitine [cytosol] -> Stearoylcarnitine [mitochondria] | several | - | dif-1 or slc-25A29 [C54G10.4] | -
Acyl-CoA:L-carnitine O-acyltransferase II (Stearoyl-CoA ) | CoA + Stearoylcarnitine -> L-Carnitine + Stearoyl-CoA (n-C18:0CoA) | mitochondria | - | cpt-2 | -
Acyl-CoA:L-carnitine O-acyltransferase I (Palmitoleyl-CoA) | L-Carnitine + Palmitoleyl-coA -> CoA + Palmitoleyl carnitine | cytosol | - | cpt-1 or cpt-3 or cpt-4 or cpt-5 or cpt-6 | -
Carnitine-acylcarnitine translocase (translocating fa16p1n7crn) | Palmitoleyl carnitine [cytosol] -> Palmitoleyl carnitine [mitochondria] | several | - | dif-1 or slc-25A29 [C54G10.4] | -
Acyl-CoA:L-carnitine O-acyltransferase II (Palmitoleyl-CoA) | CoA + Palmitoleyl carnitine -> L-Carnitine + Palmitoleyl-coA | mitochondria | - | cpt-2 | -
Acyl-CoA:L-carnitine O-acyltransferase I (cis-3,4-methylenedecanoyl-CoA) | L-Carnitine + cis-3,4-methylenedecanoyl coa -> CoA + cis-3,4-methylenedecanoyl coa | cytosol | - | cpt-1 or cpt-3 or cpt-4 or cpt-5 or cpt-6 | -
Carnitine-acylcarnitine translocase (translocating fa11c3crn) | cis-3,4-methylenedecanoyl coa [cytosol] -> cis-3,4-methylenedecanoyl coa [mitochondria] | several | - | dif-1 or slc-25A29 [C54G10.4] | -
Acyl-CoA:L-carnitine O-acyltransferase II (cis-3,4-methylenedecanoyl-CoA) | CoA + cis-3,4-methylenedecanoyl coa -> L-Carnitine + cis-3,4-methylenedecanoyl coa | mitochondria | - | cpt-2 | -
Acyl-CoA:L-carnitine O-acyltransferase I (cis-9,10-methylenehexadecanoyl-CoA) | L-Carnitine + cis-9,10-methylenehexadecanoyl coa -> CoA + cis-9,10-methylenehexadecanoyl carnitine | cytosol | - | cpt-1 or cpt-3 or cpt-4 or cpt-5 or cpt-6 | -
Carnitine-acylcarnitine translocase (translocating fa17c9crn) | cis-9,10-methylenehexadecanoyl carnitine [cytosol] -> cis-9,10-methylenehexadecanoyl carnitine [mitochondria] | several | - | dif-1 or slc-25A29 [C54G10.4] | -
Acyl-CoA:L-carnitine O-acyltransferase II (cis-9,10-methylenehexadecanoyl-CoA) | CoA + cis-9,10-methylenehexadecanoyl carnitine -> L-Carnitine + cis-9,10-methylenehexadecanoyl coa | mitochondria | - | cpt-2 | -
Acyl-CoA:L-carnitine O-acyltransferase I (cis-11,12-methyleneoctadecanoyl-CoA) | L-Carnitine + cis-11,12-methyleneoctadecanoyl coa -> CoA + cis-11,12-methyleneoctadecanoyl carnitine | cytosol | - | cpt-1 or cpt-3 or cpt-4 or cpt-5 or cpt-6 | -
Carnitine-acylcarnitine translocase (translocating fa19c11crn) | cis-11,12-methyleneoctadecanoyl carnitine [cytosol] -> cis-11,12-methyleneoctadecanoyl carnitine [mitochondria] | several | - | dif-1 or slc-25A29 [C54G10.4] | -
Acyl-CoA:L-carnitine O-acyltransferase II (cis-11,12-methyleneoctadecanoyl-CoA) | CoA + cis-11,12-methyleneoctadecanoyl carnitine -> L-Carnitine + cis-11,12-methyleneoctadecanoyl coa | mitochondria | - | cpt-2 | -
Acyl-CoA:L-carnitine O-acyltransferase I (Fatty acyl [C15:iso] CoA) | L-Carnitine + Fatty acyl (C15:iso) coa -> CoA + Fatty acyl (C15:iso) carnitine | cytosol | - | cpt-1 or cpt-3 or cpt-4 or cpt-5 or cpt-6 | -
Carnitine-acylcarnitine translocase (translocating fa15p0isocrn) | Fatty acyl (C15:iso) carnitine [cytosol] -> Fatty acyl (C15:iso) carnitine [mitochondria] | several | - | dif-1 or slc-25A29 [C54G10.4] | -
Acyl-CoA:L-carnitine O-acyltransferase II (Fatty acyl [C15:iso] CoA) | CoA + Fatty acyl (C15:iso) carnitine -> L-Carnitine + Fatty acyl (C15:iso) coa | mitochondria | - | cpt-2 | -
Acyl-CoA:L-carnitine O-acyltransferase I (Fatty acyl [C17:iso] CoA) | L-Carnitine + Fatty acyl (C17:iso) coa -> CoA + Fatty acyl (C17:iso) carnitine | cytosol | - | cpt-1 or cpt-3 or cpt-4 or cpt-5 or cpt-6 | -
Carnitine-acylcarnitine translocase (translocating fa17p0isocrn) | Fatty acyl (C17:iso) carnitine [cytosol] -> Fatty acyl (C17:iso) carnitine [mitochondria] | several | - | dif-1 or slc-25A29 [C54G10.4] | -
Acyl-CoA:L-carnitine O-acyltransferase II (Fatty acyl [C17:iso] CoA) | CoA + Fatty acyl (C17:iso) carnitine -> L-Carnitine + Fatty acyl (C17:iso) coa | mitochondria | - | cpt-2 | -
Acyl-CoA:L-carnitine O-acyltransferase I (Fatty acyl [C9:iso] CoA) | L-Carnitine + Fatty acyl (C9:iso) coa -> CoA + Fatty acyl (C9:iso) carnitine | cytosol | - | cpt-1 or cpt-3 or cpt-4 or cpt-5 or cpt-6 | -
Carnitine-acylcarnitine translocase (translocating fa9p0isocrn) | Fatty acyl (C9:iso) carnitine [cytosol] -> Fatty acyl (C9:iso) carnitine [mitochondria] | several | - | dif-1 or slc-25A29 [C54G10.4] | -
Acyl-CoA:L-carnitine O-acyltransferase II (Fatty acyl [C9:iso] CoA) | CoA + Fatty acyl (C9:iso) carnitine -> L-Carnitine + Fatty acyl (C9:iso) coa | mitochondria | - | cpt-2 | -
Acetyl-CoA:carnitine O-acetyltransferase I | Acetyl-CoA + L-Carnitine -> O-Acetylcarnitine + CoA | cytosol | - | B0395.3 | -
Acetyl-CoA:carnitine O-acetyltransferase II | O-Acetylcarnitine + CoA -> Acetyl-CoA + L-Carnitine | mitochondria | - | cpt-2 | -
Carnitine-acylcarnitine translocase (translocating pmtcrn) | L-Palmitoylcarnitine [cytosol] -> L-Palmitoylcarnitine [mitochondria] | several | - | dif-1 or slc-25A29 [C54G10.4] | -
Carnitine-acylcarnitine translocase | Propionyl-carnitine [cytosol] -> Propionyl-carnitine [mitochondria] | several | - | dif-1 or slc-25A29 [C54G10.4] | -

Genes: cpt-1, cpt-3, cpt-4, cpt-5, cpt-6, cpt-2, F41E7.6, T20B3.1, B0395.3, dif-1, slc-25A29